Cardiolipin Biosynthesis CL(i-13:0/18:0/25:0/25:0) (SMP0320470)

Organism: Mus musculus
Category: Metabolite Pathway / Metabolic

Summary
Cardiolipin (CL) is an important component of the inner mitochondrial membrane where it constitutes about 20% of the total lipid composition. It is essential for the optimal function of numerous enzymes that are involved in mitochondrial energy metabolism (Wikipedia). Cardiolipin biosynthesis occurs mainly in the mitochondria, but there also exists an alternative synthesis route for CDP-diacylglycerol that takes place in the endoplasmic reticulum. This second route may supplement this pathway. All membrane-localized enzymes are coloured dark green in the image. First, dihydroxyacetone phosphate (or glycerone phosphate) from glycolysis is used by the cytosolic enzyme glycerol-3-phosphate dehydrogenase [NAD(+)] to synthesize sn-glycerol 3-phosphate. Second, the mitochondrial outer membrane enzyme glycerol-3-phosphate acyltransferase esterifies an acyl-group to the sn-1 position of sn-glycerol 3-phosphate to form 1-acyl-sn-glycerol 3-phosphate (lysophosphatidic acid or LPA). Third, the enzyme 1-acyl-sn-glycerol-3-phosphate acyltransferase converts LPA into phosphatidic acid (PA or 1,2-diacyl-sn-glycerol 3-phosphate) by esterifying an acyl-group to the sn-2 position of the glycerol backbone. PA is then transferred to the inner mitochondrial membrane to continue cardiolipin synthesis. Fourth, magnesium-dependent phosphatidate cytidylyltransferase catalyzes the conversion of PA into CDP-diacylglycerol. Fifth, CDP-diacylglycerol--glycerol-3-phosphate 3-phosphatidyltransferase synthesizes phosphatidylglycerophosphate (PGP). Sixth, phosphatidylglycerophosphatase and protein-tyrosine phosphatase dephosphorylates PGP to form phosphatidylglycerol (PG). Last, cardiolipin synthase catalyzes the synthesis of cardiolipin by transferring a phosphatidyl group from a second CDP-diacylglycerol to PG. It requires a divalent metal cation cofactor.

Reactions among these elements
1. Dihydroxyacetone phosphate + NADH => Glycerol 3-phosphate + NAD; catalyst: Glycerol-3-phosphate dehydrogenase [NAD(+)], cytoplasmic (Gpd1)
2. Isotridecanoyl-CoA + Glycerol 3-phosphate => Coenzyme A + LysoPA(i-13:0/0:0); catalyst: Glycerol-3-phosphate acyltransferase

Proteins
Glycerol-3-phosphate dehydrogenase [NAD(+)], cytoplasmic (Gpd1, P13707); Glycerol-3-phosphate dehydrogenase [NAD(+)], cytoplasmic (Gpd1, Q5DTS5); 1-Acyl-sn-glycerol-3-phosphate acyltransferase epsilon (Agpat5, Q9D1E8); 1-acyl-sn-glycerol-3-phosphate acyltransferase epsilon (Agpat5, Q8CGN6); Phosphatidate cytidylyltransferase 2 (Cds2, Q99L43); Phosphatidate cytidylyltransferase 2 (Cds2, Q6NSU1); CDP-diacylglycerol--glycerol-3-phosphate 3-phosphatidyltransferase, mitochondrial (Pgs1, Q8BHF7); CDP-diacylglycerol--glycerol-3-phosphate 3-phosphatidyltransferase, mitochondrial (Pgs1, Q8R4R7); Phosphatidylglycerophosphatase and protein-tyrosine phosphatase 1 (Ptpmt1, Q66GT5); Phosphatidylglycerophosphatase and protein-tyrosine phosphatase 1 (Ptpmt1, Q9D622); Glycerol-3-phosphate acyltransferase; Cardiolipin synthase

Genes in the diagram
Gpam, Crls1

Metabolites
CDP-DG(25:0/25:0); Coenzyme A; Cytidine monophosphate; Cytidine triphosphate; Dihydroxyacetone phosphate; Glycerol 3-phosphate; Hydrogen Ion; Isotridecanoyl-CoA; LysoPA(i-13:0/0:0); NAD; NADH; PG(16:0/16:0); Phosphate; Pyrophosphate; Stearoyl-CoA; Water

References
PMID 3027100, PMID 3755721, PMID 3015943, PMID 1721057, PMID 16682971, PMID 16141072